Phosphatidylcholine Biosynthesis PC(20:3(8Z,11Z,14Z)/22:0) (SMP0080778, PW081794)

Organism: Bos taurus
Category: Metabolic
Propagated by homology from PW015570

Reactions
1. PS(20:3(8Z,11Z,14Z)/22:0) => Carbon dioxide + PE(20:3(8Z,11Z,14Z)/22:0); enzyme: Phosphatidylserine decarboxylase proenzyme, mitochondrial (PISD)
2. Transport: PE(20:3(8Z,11Z,14Z)/22:0) [Mitochondrial Inner Membrane] => PE(20:3(8Z,11Z,14Z)/22:0) [Mitochondrial membrane]
3. Transport: PE(20:3(8Z,11Z,14Z)/22:0) [Endoplasmic Reticulum Membrane] => PE(20:3(8Z,11Z,14Z)/22:0) [Mitochondrial membrane]
4. S-Adenosylmethionine + PE(20:3(8Z,11Z,14Z)/22:0) => S-Adenosylhomocysteine + PE-NMe(20:3(8Z,11Z,14Z)/22:0); enzyme: Phosphatidylethanolamine N-methyltransferase (PEMT)
5. PE-NMe(20:3(8Z,11Z,14Z)/22:0) + S-Adenosylmethionine => S-Adenosylhomocysteine + PE-NMe2(20:3(8Z,11Z,14Z)/22:0); enzyme: Phosphatidylethanolamine N-methyltransferase (PEMT); EC 2.1.1.71
6. PE-NMe2(20:3(8Z,11Z,14Z)/22:0) + S-Adenosylmethionine => S-Adenosylhomocysteine + PC(20:3(8Z,11Z,14Z)/22:0); enzyme: Phosphatidylethanolamine N-methyltransferase (PEMT); EC 2.1.1.71
7. Transport: PC(20:3(8Z,11Z,14Z)/22:0) [Endoplasmic Reticulum Membrane] => PC(20:3(8Z,11Z,14Z)/22:0) [Mitochondrial membrane]
8. Ethanolamine + Adenosine triphosphate => Adenosine diphosphate + Hydrogen Ion + O-Phosphoethanolamine; enzyme: Choline kinase alpha (CHKA); EC 2.7.1.82
9. Cytidine triphosphate + O-Phosphoethanolamine => CDP-Ethanolamine + Pyrophosphate; enzyme: Ethanolamine-phosphate cytidylyltransferase (PCYT2); EC 2.7.7.14
10. CDP-Ethanolamine + DG(20:3(8Z,11Z,14Z)/22:0/0:0) => Cytidine monophosphate + PE(20:3(8Z,11Z,14Z)/22:0); enzyme: Ethanolaminephosphotransferase 1 (SELENOI)
11. Choline + Adenosine triphosphate => Adenosine diphosphate + Phosphorylcholine; enzyme: Choline kinase alpha (CHKA)
12. Cytidine triphosphate + Phosphorylcholine => CDP-Choline + Pyrophosphate; enzyme: Ethanolamine-phosphate cytidylyltransferase (PCYT2); EC 2.7.7.15
13. DG(20:3(8Z,11Z,14Z)/22:0/0:0) + CDP-Choline => Cytidine monophosphate + PC(20:3(8Z,11Z,14Z)/22:0) + Hydrogen Ion; enzyme: Ethanolaminephosphotransferase 1 (SELENOI)

Proteins
Phosphatidylethanolamine N-methyltransferase (PEMT, Q7YRH6); Phosphatidylserine decarboxylase proenzyme, mitochondrial (PISD, Q58DH2); Ethanolamine-phosphate cytidylyltransferase (PCYT2, Q5EA75); Choline kinase alpha (CHKA, F1MI39); Ethanolaminephosphotransferase 1 (SELENOI, Q17QM4)

Metabolites
Adenosine diphosphate; Adenosine triphosphate; CDP-Choline; CDP-Ethanolamine; Carbon dioxide; Choline; Cytidine monophosphate; Cytidine triphosphate; DG(20:3(8Z,11Z,14Z)/22:0/0:0); Ethanolamine; Hydrogen Ion; O-Phosphoethanolamine; PC(20:3(8Z,11Z,14Z)/22:0); PE(20:3(8Z,11Z,14Z)/22:0); PE-NMe(20:3(8Z,11Z,14Z)/22:0); PE-NMe2(20:3(8Z,11Z,14Z)/22:0); PS(20:3(8Z,11Z,14Z)/22:0); Phosphorylcholine; Pyrophosphate; S-Adenosylhomocysteine; S-Adenosylmethionine

Description
Phosphatidylcholines (PC) are a class of phospholipids that incorporate a phosphocholine headgroup into a diacylglycerol backbone. They are the most abundant phospholipid in eukaryotic cell membranes and has both structural and signalling roles. In eukaryotes, there exist two phosphatidylcholine biosynthesis pathways: the Kennedy pathway and the methylation pathway. The Kennedy pathway begins with the direct phosphorylation of free choline into phosphocholine followed by conversion into CDP-choline and subsequently phosphatidylcholine. It is the major synthesis route in animals. The methylation pathway involves the 3 successive methylations of phosphatidylethanolamine to form phosphatidylcholine. The first reaction of the Kennedy pathway involves the cytosol-localized enzyme choline/ethanolamine kinase catalyzing the conversion of choline into phosphocholine. Second, choline-phosphate cytidylyltransferase, localized to the endoplasmic reticulum membrane, catalyzes the conversion of phosphocholine to CDP-choline. Last, choline/ethanolaminephosphotransferase catalyzes phosphatidylcholine biosynthesis from CDP-choline. It requires either magnesium or manganese ions as cofactors. A parallel Kennedy pathway forms phosphatidylethanolamine from ethanolamine - the only difference being a different enzyme, ethanolamine-phosphate cytidylyltransferase, catalyzing the second step. Phosphatidylethanolamine is also synthesized from phosphatidylserine in the mitochondrial membrane by phosphatidylserine decarboxylase. Phosphatidylethanolamine funnels into the methylation pathway in which phosphatidylethanolamine N-methyltransferase (PEMT) then catalyzes three sequential N-methylation steps to convert phosphatidylethanolamine to phosphatidylcholine. PEMT uses S-adenosyl-L-methionine as a methyl donor.